Glycerolipid metabolism in an organism or community that the file does not name
Subsystem of target_model_Cluster23_nrps_ladderane (kaist-sbml/gem), a genome-scale metabolic model of an organism or community that the file does not name. It holds 6 reactions and 11 genes.

reaction | equation | compartment | EC | gene rule | PMID
R04470: Digalactosyl-diacylglycerol galactohydrolase | H2O + Digalactosyl-diacylglycerol <=> D-Galactose + 1,2-Diacyl-3-beta-D-galactosyl-sn-glycerol | cytoplasm | - | SVEN_RS19195 or SVEN_RS06145 or SVEN_RS33465 or SVEN_RS25890 | -
R02240: ATP:1,2-diacylglycerol 3-phosphotransferase | H+ + ADP + Phosphatidate <=> ATP + 1,2-diacyl-sn-glycerol | cytoplasm | - | SVEN_RS24355 | -
R02687: 1,2-diacyl-sn-glycerol acylhydrolase | Fatty + 1-Acylglycerol <=> 1,2-diacyl-sn-glycerol + H2O | cytoplasm | - | SVEN_RS22225 or SVEN_RS06630 or SVEN_RS00945 | -
R02250: triacylglycerol acylhydrolase | H2O + a triacylglycerol <=> H+ + Fatty + 1,2-diacyl-sn-glycerol | cytoplasm | - | SVEN_RS22225 or SVEN_RS06630 or SVEN_RS00945 | -
R02241: acyl-CoA:1-acyl-sn-glycerol-3-phosphate 2-O-acyltransferase | Coenzyme A + Phosphatidate <=> 1-acyl-sn-glycerol 3-phosphate + acyl-CoA | cytoplasm | - | SVEN_RS26060 or SVEN_RS00905 | -
R01752: D-Glyceraldehyde:NAD+ oxidoreductase | Nicotinamide adenine dinucleotide + D-Glyceraldehyde + H2O <=> 2 H+ + Nicotinamide adenine dinucleotide - reduced + (R)-Glycerate | cytoplasm | - | SVEN_RS17835 | -